PlantCoreMetabolism v2.0.0 (cropsinsilico/tissue-specific-FBA-models): chorismatebiosynthesis
Organism: an organism or community that the file does not name
7 reactions.

1. DAHPSYN-RXN:2-dehydro-3-deoxyphosphoheptonate aldolase, EC 2.5.1.54
   PHOSPHO-ENOL-PYRUVATE + ERYTHROSE-4P + H2O → 3-DEOXY-D-ARABINO-HEPTULOSONATE-7-P + Pi  (plastid)

2. 3-DEHYDROQUINATE-SYNTHASE-RXN:NIL, EC 4.2.3.4
   3-DEOXY-D-ARABINO-HEPTULOSONATE-7-P → 5-Dehydroquinate + Pi  (plastid)

3. 3-DEHYDROQUINATE-DEHYDRATASE-RXN:NIL, EC 4.2.1.10
   5-Dehydroquinate → H+ + H2O + 3-DEHYDRO-SHIKIMATE  (plastid)

4. SHIKIMATE-5-DEHYDROGENASE-RXN:Shikimate 5-dehydrogenase, EC 1.1.1.25
   3-DEHYDRO-SHIKIMATE + NADPH + 2 H+ → NADP + Shikimate  (plastid)

5. SHIKIMATE-KINASE-RXN:shikimate-kinase, EC 2.7.1.71
   0.1 aATP + Shikimate + 0.9 ATP → SHIKIMATE-5P + 0.2 aADP + 0.8 ADP + 0.9 H+  (plastid)

6. 2.5.1.19-RXN:NIL
   PHOSPHO-ENOL-PYRUVATE + SHIKIMATE-5P → 3-ENOLPYRUVYL-SHIKIMATE-5P + Pi  (plastid)

7. CHORISMATE-SYNTHASE-RXN:Chorismate synthase, EC 4.2.3.5
   3-ENOLPYRUVYL-SHIKIMATE-5P → Chorismate + Pi  (plastid)